Phenylpropanoid biosynthesis rn00941 Flavonoid biosynthesis rn00945 Stilbenoid, diarylheptanoid and gingerol biosynthesis rn01110 Biosynthesis of secondary metabolites in an organism or community that the file does not name
Subsystem of model_with_databases_subs (diCenzo-Lab/011_2023_Soybean_FBA), a genome-scale metabolic model of an organism or community that the file does not name. It holds 4 reactions and 14 genes.

- Leave_P-COUMAROYL-COA + Leave_QUINATE => Leave_4-COUMAROYLQUINATE + Leave_CO-A in the cytosol. Leave R RXN-2601 c, encoded by Leave_GN7V-64351 or Leave_GN7V-53575 or Leave_GN7V-64695 or Leave_GN7V-65910 or Leave_GN7V-66526.
- Leave_CAFFEOYLQUINATE + Leave_CO-A => Leave_CAFFEOYL-COA + Leave_QUINATE in the cytosol. Leave R RXN-2622 c, encoded by Leave_GN7V-64351 or Leave_GN7V-53575 or Leave_GN7V-64695 or Leave_GN7V-65366 or Leave_GN7V-65445 or Leave_GN7V-65910.
- Root_P-COUMAROYL-COA + Root_QUINATE => Root_4-COUMAROYLQUINATE + Root_CO-A in the cytosol. Root R RXN-2601 c, encoded by Root_GN7V-64351 or Root_GN7V-53575 or Root_GN7V-64695 or Root_GN7V-65910 or Root_GN7V-66526.
- Root_CAFFEOYLQUINATE + Root_CO-A => Root_CAFFEOYL-COA + Root_QUINATE in the cytosol. Root R RXN-2622 c, encoded by Root_GN7V-64351 or Root_GN7V-53575 or Root_GN7V-64695 or Root_GN7V-65366 or Root_GN7V-65445 or Root_GN7V-65910.